# Glycine, serine and threonine metabolism - Candidatus Portiera aleyrodidarum TV
KEGG pathway pld00260
Organism: Candidatus Portiera aleyrodidarum TV (Prokaryotes > Bacteria > other Gammaproteobacteria > Portiera)
The steps and any description are KEGG's general ones. This genome's genes are matched to them by orthology.
Class: Metabolism > Amino acid metabolism

[Threonine biosynthesis, aspartate => homoserine => threonine (module M00018, complete in this genome)]
(1) L-Aspartate => 4-Phospho-L-aspartate. ATP + L-Aspartate <=> ADP + 4-Phospho-L-aspartate (R00480, EC 2.7.2.4). Catalysed by aspartate kinase: PalTV_194.
(2) 4-Phospho-L-aspartate => L-Aspartate 4-semialdehyde. L-Aspartate 4-semialdehyde + Orthophosphate + NADP+ <=> 4-Phospho-L-aspartate + NADPH + H+ (R02291, EC 1.2.1.11). Catalysed by aspartate-semialdehyde dehydrogenase: asd (PalTV_046).
(3) L-Aspartate 4-semialdehyde <=> L-Homoserine. L-Homoserine + NAD+ <=> L-Aspartate 4-semialdehyde + NADH + H+ (R01773, EC 1.1.1.3). Catalysed by homoserine dehydrogenase: PalTV_092. Alternatively: L-Homoserine + NADP+ <=> L-Aspartate 4-semialdehyde + NADPH + H+ (R01775, EC 1.1.1.3). Catalysed by homoserine dehydrogenase: PalTV_092.
(4) L-Homoserine => O-Phospho-L-homoserine. ATP + L-Homoserine <=> ADP + O-Phospho-L-homoserine (R01771, EC 2.7.1.39). Catalysed by homoserine kinase type II: thrB (PalTV_297).
(5) O-Phospho-L-homoserine => L-Threonine. O-Phospho-L-homoserine + H2O <=> L-Threonine + Orthophosphate (R01466, EC 4.2.3.1). Catalysed by threonine synthase: thrC (PalTV_091).

[Further reactions]
- L-Serine => Pyruvate. L-Serine <=> Pyruvate + Ammonia (R00220, EC 4.3.1.19). Catalysed by threonine dehydratase: ilvA (PalTV_277).
- Dihydrolipoylprotein => Lipoylprotein. Dihydrolipoylprotein + NAD+ <=> Lipoylprotein + NADH + H+ (R03815, EC 1.8.1.4). Catalysed by dihydrolipoyl dehydrogenase: lpd (PalTV_075).
- L-Threonine => 2-Oxobutanoate. L-Threonine <=> 2-Oxobutanoate + Ammonia (R00996, EC 4.3.1.19). Catalysed by threonine dehydratase: ilvA.
- L-Serine => L-Tryptophan. L-Serine + Indoleglycerol phosphate <=> L-Tryptophan + D-Glyceraldehyde 3-phosphate + H2O (R02722, EC 4.2.1.20). Catalysed by tryptophan synthase alpha chain: trpA (PalTV_070); tryptophan synthase beta chain: trpB (PalTV_071).

[Modules complete in this genome]
- Threonine biosynthesis, aspartate => homoserine => threonine (M00018)
